5'-Deoxyadenosine salvage in Arabidopsis thaliana
Subsystem of ArabidopsisCoreModel (emilpaulitz/PCM), a genome-scale metabolic model of Arabidopsis thaliana. It holds 3 reactions and 1 gene.

1. 5'-Deoxyadenosine phosphorylase
   2 H+ + Orthophosphate + 5'-Deoxyadenosine → Adenine + 5-Deoxyribose-1-phosphate  (chloroplast)
   Genes: AT5G53850

2. D-5-Deoxyribose 1-phosphate isomerase
   5-Deoxyribose-1-phosphate → 5-Deoxy-D-ribulose 1-phosphate  (chloroplast)
   Genes: AT5G53850

3. 5-deoxy-D-ribulose 1-phosphate acetaldehyde-lyase (glycerone-phosphate-forming), EC 4.1.2.62
   5-Deoxy-D-ribulose 1-phosphate ⇌ 2 H+ + Dihydroxyacetone phosphate + Acetaldehyde  (chloroplast)
   Genes: AT5G53850
   KEGG R12612